Aromatic Compound degradation in an organism or community that the file does not name
Subsystem of SRR9222483.asm1 (Gibbons-Lab/2021_microbiome_course_data), a genome-scale metabolic model of an organism or community that the file does not name. It holds 6 reactions and 5 genes.
The model file names no subsystems; reactions are grouped by the subsystem or pathway that their identifiers have in BiGG, VMH, KEGG or MetaCyc, so a group may be only a fragment of its pathway.

1. Benzaldehyde dehydrogenase, EC 1.2.1.28, 1.2.1.29
   Benzaldehyde + H2O + NAD+ <=> Benzoate + 2 H+ + NADH  (cytosol)
   Genes: k141_136_18

2. Benzoate CoA ligase, EC 6.2.1.25
   ATP + Benzoate + CoA + 4 H+ => AMP + Benzoyl-CoA + Diphosphate  (cytosol)
   Genes: k141_117_37

3. Benzoylsuccinyl-CoA thiolase
   CoA + 4 H+ + O-Succinylbenzoyl-CoA <=> Benzoyl-CoA + Succinyl-CoA  (cytosol)

4. Benzylsuccinate synthase, EC 4.1.99.11
   Fumarate + Toluene <=> Benzylsuccinate  (cytosol)
   Genes: k141_187_10 and k141_187_11

5. 2-[hydroxy(phenyl)methyl]-succinyl-CoA dehydrogenase
   (Hydroxymethylphenyl)succinyl-CoA + NAD+ <=> H+ + NADH + O-Succinylbenzoyl-CoA  (cytosol)
   Genes: k141_3_5

6. 4-hydroxybenzaldehyde dehydrogenase, EC 1.2.1.28, 1.2.1.64
   4-Hydroxybenzaldehyde + H2O + NAD+ <=> 4-Hydroxybenzoate + 2 H+ + NADH  (cytosol)
   Genes: k141_136_18